Male whole body metabolic reconstruction, Harvetta. (Digital-Metabolic-Twin-Centre/gpuGEM): Glutamate metabolism
Organism: Homo sapiens
210 reactions and 15 genes.

reaction | equation | compartment | EC | gene rule | PMID
"4-Aminobutyrate Transaminase, Reversible, Mitochondrial" | gamma-Aminobutyric acid + Oxoglutaric acid ⇌ L-Glutamic acid + Succinic acid semialdehyde | mitochondrion | 2.6.1.19 | ABAT or ABAT | -
Succinate-Semialdehyde:NAD+ Oxidoreductase | Succinic acid semialdehyde + NAD + Water → NADH + 2 Hydrogen Ion + Succinic acid | mitochondrion | 1.2.1.24 | ALDH5A1 | -
L-Alanine Transaminase | Oxoglutaric acid + L-Alanine ⇌ L-Glutamic acid + Pyruvic acid | cytosol | 2.6.1.2 | GPT or GPT2 | -
Glutamine Synthetase | L-Glutamic acid + Adenosine triphosphate + Ammonia → Hydrogen Ion + ADP + Phosphate + L-Glutamine | cytosol | 6.3.1.2 | SLC1A5 | -
Glutathione Oxidoreductase | Hydrogen Ion + NADPH + Oxidized glutathione → NADP + 2 Glutathione | cytosol | 1.8.1.7 | GSR | -
"Carbamoyl-Phosphate Synthase (Ammonia), Mitochondrial" | 2 Adenosine triphosphate + Hydrogen carbonate + Ammonia → 2 Hydrogen Ion + 2 ADP + Phosphate + Carbamoyl phosphate | mitochondrion | 6.3.4.16, 6.3.5.5 | CPS1 or CPS1 | -
L-Serine/L-Glutamine Na-Dependent Exchange (Gln-L In) (sIEC) | Sodium [luI] + L-Glutamine [luI] + L-Serine [cytosol] → Sodium [cytosol] + L-Glutamine [cytosol] + L-Serine [luI] | several | - | SLC1A5 | -
"Glutaminase, Mitochondrial" | Water + L-Glutamine → L-Glutamic acid + Ammonia | mitochondrion | 1.4.1.13, 1.4.7.1, 3.5.1.2, 3.5.1.38, 4.3.3.6, 6.3.4.2, 6.3.5.2, 6.3.5.4, 6.3.5.5 | GLS or GLS2 or GLS2 | -
L-Alanine Transaminase | Oxoglutaric acid + L-Alanine ⇌ Pyruvic acid + L-Glutamic acid | cytosol | 2.6.1.2 | GPT or GPT2 | -
Glutamine Synthetase | Ammonia + Adenosine triphosphate + L-Glutamic acid → Hydrogen Ion + ADP + Phosphate + L-Glutamine | cytosol | 6.3.1.2 | SLC1A5 | -
"Glutaminase, Mitochondrial" | Water + L-Glutamine → L-Glutamic acid + Ammonia | mitochondrion | 1.4.1.13, 1.4.7.1, 3.5.1.2, 3.5.1.38, 4.3.3.6, 6.3.4.2, 6.3.5.2, 6.3.5.4, 6.3.5.5 | GLS or GLS2 or GLS2 | -
"4-Aminobutyrate Transaminase, Reversible, Mitochondrial" | Oxoglutaric acid + gamma-Aminobutyric acid ⇌ L-Glutamic acid + Succinic acid semialdehyde | mitochondrion | 2.6.1.19 | ABAT or ABAT | -
"Glutamate Dehydrogenase (NAD), Mitochondrial" | Water + NAD + L-Glutamic acid ⇌ Hydrogen Ion + Oxoglutaric acid + NADH + Ammonia | mitochondrion | 1.4.1.3 | GLUD2 or GLUD1 | -
Glutathione Oxidoreductase | Hydrogen Ion + NADPH + Oxidized glutathione → NADP + 2 Glutathione | mitochondrion | 1.8.1.7 | GSR | -
Succinate-Semialdehyde:NAD+ Oxidoreductase | Water + NAD + Succinic acid semialdehyde ⇌ 2 Hydrogen Ion + NADH + Succinic acid | mitochondrion | 1.2.1.24 | ALDH5A1 | -
Aspartate Ammonia-Lyase | L-Aspartic acid → Ammonia + Fumaric acid | cytosol | 4.3.1.1 | FH | -
L-Alanine Transaminase | Oxoglutaric acid + L-Alanine ⇌ Pyruvic acid + L-Glutamic acid | cytosol | 2.6.1.2 | GPT or GPT2 | -
Glutamine Synthetase | Ammonia + Adenosine triphosphate + L-Glutamic acid → Hydrogen Ion + ADP + Phosphate + L-Glutamine | cytosol | 6.3.1.2 | SLC1A5 | -
Glutathione Oxidoreductase | Hydrogen Ion + NADPH + Oxidized glutathione → NADP + 2 Glutathione | cytosol | 1.8.1.7 | GSR | -
"Carbamoyl-Phosphate Synthase (Ammonia), Mitochondrial" | 2 Adenosine triphosphate + Hydrogen carbonate + Ammonia → 2 Hydrogen Ion + 2 ADP + Phosphate + Carbamoyl phosphate | mitochondrion | 6.3.4.16, 6.3.5.5 | CPS1 or CPS1 | -
"Glutamate Dehydrogenase (NAD), Mitochondrial" | Water + NAD + L-Glutamic acid ⇌ Hydrogen Ion + Oxoglutaric acid + NADH + Ammonia | mitochondrion | 1.4.1.3 | GLUD2 or GLUD1 | -
"4-Aminobutyrate Transaminase, Reversible, Mitochondrial" | Oxoglutaric acid + gamma-Aminobutyric acid ⇌ L-Glutamic acid + Succinic acid semialdehyde | mitochondrion | 2.6.1.19 | ABAT or ABAT | -
"Glutamate Dehydrogenase (NADP), Mitochondrial" | Water + NADP + L-Glutamic acid ⇌ Hydrogen Ion + NADPH + Oxoglutaric acid + Ammonia | mitochondrion | 1.4.1.13, 1.4.1.3, 1.4.1.4 | GLUD2 or GLUD1 | -
Glutathione Oxidoreductase | Hydrogen Ion + NADPH + Oxidized glutathione → NADP + 2 Glutathione | mitochondrion | 1.8.1.7 | GSR | -
Succinate-Semialdehyde:NAD+ Oxidoreductase | Water + NAD + Succinic acid semialdehyde ⇌ 2 Hydrogen Ion + NADH + Succinic acid | mitochondrion | 1.2.1.24 | ALDH5A1 | -
Succinate-Semialdehyde:NADP+ Oxidoreductase | Water + NADP + Succinic acid semialdehyde → 2 Hydrogen Ion + NADPH + Succinic acid | mitochondrion | 1.2.1.16, 1.2.1.79 | - | -
"Glutaminase, Mitochondrial" | Water + L-Glutamine → L-Glutamic acid + Ammonia | mitochondrion | 1.4.1.13, 1.4.7.1, 3.5.1.2, 3.5.1.38, 4.3.3.6, 6.3.4.2, 6.3.5.2, 6.3.5.4, 6.3.5.5 | GLS or GLS2 or GLS2 | -
"1-Pyrroline-5-Carboxylate Dehydrogenase, Mitochondrial" | 2 Water + NAD + 1-Pyrroline-5-Carboxylate → Hydrogen Ion + NADH + L-Glutamic acid | mitochondrion | 1.2.1.88, 1.5.1.12 | ALDH4A1 or ALDH4A1 | -
L-Alanine Transaminase | Oxoglutaric acid + L-Alanine ⇌ Pyruvic acid + L-Glutamic acid | cytosol | 2.6.1.2 | GPT or GPT2 | -
Glutamine Synthetase | Ammonia + Adenosine triphosphate + L-Glutamic acid → Hydrogen Ion + ADP + Phosphate + L-Glutamine | cytosol | 6.3.1.2 | SLC1A5 | -
Glutathione Oxidoreductase | Hydrogen Ion + NADPH + Oxidized glutathione → NADP + 2 Glutathione | cytosol | 1.8.1.7 | GSR | -
"Glutaminase, Mitochondrial" | Water + L-Glutamine → L-Glutamic acid + Ammonia | mitochondrion | 1.4.1.13, 1.4.7.1, 3.5.1.2, 3.5.1.38, 4.3.3.6, 6.3.4.2, 6.3.5.2, 6.3.5.4, 6.3.5.5 | GLS or GLS2 or GLS2 | -
"4-Aminobutyrate Transaminase, Reversible, Mitochondrial" | Oxoglutaric acid + gamma-Aminobutyric acid ⇌ L-Glutamic acid + Succinic acid semialdehyde | mitochondrion | 2.6.1.19 | ABAT or ABAT | -
"Glutamate Dehydrogenase (NADP), Mitochondrial" | Water + NADP + L-Glutamic acid ⇌ Hydrogen Ion + NADPH + Oxoglutaric acid + Ammonia | mitochondrion | 1.4.1.13, 1.4.1.3, 1.4.1.4 | GLUD2 or GLUD1 | -
"Glutamate Dehydrogenase (NAD), Mitochondrial" | Water + NAD + L-Glutamic acid ⇌ Hydrogen Ion + Oxoglutaric acid + NADH + Ammonia | mitochondrion | 1.4.1.3 | GLUD2 or GLUD1 | -
Glutathione Oxidoreductase | Hydrogen Ion + NADPH + Oxidized glutathione → NADP + 2 Glutathione | mitochondrion | 1.8.1.7 | GSR | -
Succinate-Semialdehyde:NAD+ Oxidoreductase | Water + NAD + Succinic acid semialdehyde ⇌ 2 Hydrogen Ion + NADH + Succinic acid | mitochondrion | 1.2.1.24 | ALDH5A1 | -
L-Alanine Transaminase | Oxoglutaric acid + L-Alanine ⇌ Pyruvic acid + L-Glutamic acid | cytosol | 2.6.1.2 | GPT or GPT2 | -
Glutamine Synthetase | Ammonia + Adenosine triphosphate + L-Glutamic acid → Hydrogen Ion + ADP + Phosphate + L-Glutamine | cytosol | 6.3.1.2 | SLC1A5 | -
Glutathione Oxidoreductase | Hydrogen Ion + NADPH + Oxidized glutathione → NADP + 2 Glutathione | cytosol | 1.8.1.7 | GSR | -
"Glutaminase, Mitochondrial" | Water + L-Glutamine → L-Glutamic acid + Ammonia | mitochondrion | 1.4.1.13, 1.4.7.1, 3.5.1.2, 3.5.1.38, 4.3.3.6, 6.3.4.2, 6.3.5.2, 6.3.5.4, 6.3.5.5 | GLS or GLS2 or GLS2 | -
"Glutamate Dehydrogenase (NADP), Mitochondrial" | Water + NADP + L-Glutamic acid ⇌ Hydrogen Ion + NADPH + Oxoglutaric acid + Ammonia | mitochondrion | 1.4.1.13, 1.4.1.3, 1.4.1.4 | GLUD2 or GLUD1 | -
Glutathione Oxidoreductase | Hydrogen Ion + NADPH + Oxidized glutathione → NADP + 2 Glutathione | mitochondrion | 1.8.1.7 | GSR | -
Succinate-Semialdehyde:NAD+ Oxidoreductase | Water + NAD + Succinic acid semialdehyde ⇌ 2 Hydrogen Ion + NADH + Succinic acid | mitochondrion | 1.2.1.24 | ALDH5A1 | -
L-Alanine Transaminase | Oxoglutaric acid + L-Alanine ⇌ Pyruvic acid + L-Glutamic acid | cytosol | 2.6.1.2 | GPT or GPT2 | -
Glutamate Decarboxylase | Hydrogen Ion + L-Glutamic acid → Carbon dioxide + gamma-Aminobutyric acid | cytosol | 4.1.1.15 | GAD1 or GAD2 or GAD1 | -
Glutamine Synthetase | Ammonia + Adenosine triphosphate + L-Glutamic acid → Hydrogen Ion + ADP + Phosphate + L-Glutamine | cytosol | 6.3.1.2 | SLC1A5 | -
Glutathione Oxidoreductase | Hydrogen Ion + NADPH + Oxidized glutathione → NADP + 2 Glutathione | cytosol | 1.8.1.7 | GSR | -
"Glutaminase, Mitochondrial" | Water + L-Glutamine → L-Glutamic acid + Ammonia | mitochondrion | 1.4.1.13, 1.4.7.1, 3.5.1.2, 3.5.1.38, 4.3.3.6, 6.3.4.2, 6.3.5.2, 6.3.5.4, 6.3.5.5 | GLS or GLS2 or GLS2 | -
"4-Aminobutyrate Transaminase, Reversible, Mitochondrial" | Oxoglutaric acid + gamma-Aminobutyric acid ⇌ L-Glutamic acid + Succinic acid semialdehyde | mitochondrion | 2.6.1.19 | ABAT or ABAT | -
"Glutamate Dehydrogenase (NAD), Mitochondrial" | Water + NAD + L-Glutamic acid ⇌ Hydrogen Ion + Oxoglutaric acid + NADH + Ammonia | mitochondrion | 1.4.1.3 | GLUD2 or GLUD1 | -
Glutathione Oxidoreductase | Hydrogen Ion + NADPH + Oxidized glutathione → NADP + 2 Glutathione | mitochondrion | 1.8.1.7 | GSR | -
Succinate-Semialdehyde:NAD+ Oxidoreductase | Water + NAD + Succinic acid semialdehyde ⇌ 2 Hydrogen Ion + NADH + Succinic acid | mitochondrion | 1.2.1.24 | ALDH5A1 | -
"1-Pyrroline-5-Carboxylate Dehydrogenase, Mitochondrial" | 2 Water + NAD + 1-Pyrroline-5-Carboxylate → Hydrogen Ion + NADH + L-Glutamic acid | mitochondrion | 1.2.1.88, 1.5.1.12 | ALDH4A1 or ALDH4A1 | -
L-Alanine Transaminase | Oxoglutaric acid + L-Alanine ⇌ Pyruvic acid + L-Glutamic acid | cytosol | 2.6.1.2 | GPT or GPT2 | -
Glutamate Decarboxylase | Hydrogen Ion + L-Glutamic acid → Carbon dioxide + gamma-Aminobutyric acid | cytosol | 4.1.1.15 | GAD1 or GAD2 or GAD1 | -
Glutamine Synthetase | Ammonia + Adenosine triphosphate + L-Glutamic acid → Hydrogen Ion + ADP + Phosphate + L-Glutamine | cytosol | 6.3.1.2 | SLC1A5 | -
"Glutaminase, Mitochondrial" | Water + L-Glutamine → L-Glutamic acid + Ammonia | mitochondrion | 1.4.1.13, 1.4.7.1, 3.5.1.2, 3.5.1.38, 4.3.3.6, 6.3.4.2, 6.3.5.2, 6.3.5.4, 6.3.5.5 | GLS or GLS2 or GLS2 | -
"4-Aminobutyrate Transaminase, Reversible, Mitochondrial" | Oxoglutaric acid + gamma-Aminobutyric acid ⇌ L-Glutamic acid + Succinic acid semialdehyde | mitochondrion | 2.6.1.19 | ABAT or ABAT | -
"Glutamate Dehydrogenase (NAD), Mitochondrial" | Water + NAD + L-Glutamic acid ⇌ Hydrogen Ion + Oxoglutaric acid + NADH + Ammonia | mitochondrion | 1.4.1.3 | GLUD2 or GLUD1 | -
"Glutamate Dehydrogenase (NADP), Mitochondrial" | Water + NADP + L-Glutamic acid ⇌ Hydrogen Ion + NADPH + Oxoglutaric acid + Ammonia | mitochondrion | 1.4.1.13, 1.4.1.3, 1.4.1.4 | GLUD2 or GLUD1 | -
Succinate-Semialdehyde:NAD+ Oxidoreductase | Water + NAD + Succinic acid semialdehyde ⇌ 2 Hydrogen Ion + NADH + Succinic acid | mitochondrion | 1.2.1.24 | ALDH5A1 | -
Succinate-Semialdehyde:NADP+ Oxidoreductase | Water + NADP + Succinic acid semialdehyde → 2 Hydrogen Ion + NADPH + Succinic acid | mitochondrion | 1.2.1.16, 1.2.1.79 | - | -
L-Alanine Transaminase | Oxoglutaric acid + L-Alanine ⇌ Pyruvic acid + L-Glutamic acid | cytosol | 2.6.1.2 | GPT or GPT2 | -
Glutamine Synthetase | Ammonia + Adenosine triphosphate + L-Glutamic acid → Hydrogen Ion + ADP + Phosphate + L-Glutamine | cytosol | 6.3.1.2 | SLC1A5 | -
"Glutaminase, Mitochondrial" | Water + L-Glutamine → L-Glutamic acid + Ammonia | mitochondrion | 1.4.1.13, 1.4.7.1, 3.5.1.2, 3.5.1.38, 4.3.3.6, 6.3.4.2, 6.3.5.2, 6.3.5.4, 6.3.5.5 | GLS or GLS2 or GLS2 | -
"Glutamate Dehydrogenase (NAD), Mitochondrial" | Water + NAD + L-Glutamic acid ⇌ Hydrogen Ion + Oxoglutaric acid + NADH + Ammonia | mitochondrion | 1.4.1.3 | GLUD2 or GLUD1 | -
"Glutamate Dehydrogenase (NADP), Mitochondrial" | Water + NADP + L-Glutamic acid ⇌ Hydrogen Ion + NADPH + Oxoglutaric acid + Ammonia | mitochondrion | 1.4.1.13, 1.4.1.3, 1.4.1.4 | GLUD2 or GLUD1 | -
L-Alanine Transaminase | Oxoglutaric acid + L-Alanine ⇌ Pyruvic acid + L-Glutamic acid | cytosol | 2.6.1.2 | GPT or GPT2 | -
Glutamine Synthetase | Ammonia + Adenosine triphosphate + L-Glutamic acid → Hydrogen Ion + ADP + Phosphate + L-Glutamine | cytosol | 6.3.1.2 | SLC1A5 | -
Glutathione Oxidoreductase | Hydrogen Ion + NADPH + Oxidized glutathione → NADP + 2 Glutathione | cytosol | 1.8.1.7 | GSR | -
L-Alanine Transaminase | Oxoglutaric acid + L-Alanine ⇌ Pyruvic acid + L-Glutamic acid | cytosol | 2.6.1.2 | GPT or GPT2 | -
Glutamine Synthetase | Ammonia + Adenosine triphosphate + L-Glutamic acid → Hydrogen Ion + ADP + Phosphate + L-Glutamine | cytosol | 6.3.1.2 | SLC1A5 | -
Glutaminase | Water + L-Glutamine → Ammonia + L-Glutamic acid | cytosol | 3.5.1.2, 3.5.1.38 | GLS2 | -
Glutathione Oxidoreductase | Hydrogen Ion + NADPH + Oxidized glutathione → NADP + 2 Glutathione | cytosol | 1.8.1.7 | GSR | -
L-Alanine Transaminase | Oxoglutaric acid + L-Alanine ⇌ Pyruvic acid + L-Glutamic acid | cytosol | 2.6.1.2 | GPT or GPT2 | -
Glutamine Synthetase | Ammonia + Adenosine triphosphate + L-Glutamic acid → Hydrogen Ion + ADP + Phosphate + L-Glutamine | cytosol | 6.3.1.2 | SLC1A5 | -
Glutathione Oxidoreductase | Hydrogen Ion + NADPH + Oxidized glutathione → NADP + 2 Glutathione | cytosol | 1.8.1.7 | GSR | -
"Glutaminase, Mitochondrial" | Water + L-Glutamine → L-Glutamic acid + Ammonia | mitochondrion | 1.4.1.13, 1.4.7.1, 3.5.1.2, 3.5.1.38, 4.3.3.6, 6.3.4.2, 6.3.5.2, 6.3.5.4, 6.3.5.5 | GLS or GLS2 or GLS2 | -
"Glutamate Dehydrogenase (NAD), Mitochondrial" | Water + NAD + L-Glutamic acid ⇌ Hydrogen Ion + Oxoglutaric acid + NADH + Ammonia | mitochondrion | 1.4.1.3 | GLUD2 or GLUD1 | -
"Glutamate Dehydrogenase (NADP), Mitochondrial" | Water + NADP + L-Glutamic acid ⇌ Hydrogen Ion + NADPH + Oxoglutaric acid + Ammonia | mitochondrion | 1.4.1.13, 1.4.1.3, 1.4.1.4 | GLUD2 or GLUD1 | -
"1-Pyrroline-5-Carboxylate Dehydrogenase, Mitochondrial" | 2 Water + NAD + 1-Pyrroline-5-Carboxylate → Hydrogen Ion + NADH + L-Glutamic acid | mitochondrion | 1.2.1.88, 1.5.1.12 | ALDH4A1 or ALDH4A1 | -
L-Alanine Transaminase | Oxoglutaric acid + L-Alanine ⇌ Pyruvic acid + L-Glutamic acid | cytosol | 2.6.1.2 | GPT or GPT2 | -
Glutamate Decarboxylase | Hydrogen Ion + L-Glutamic acid → Carbon dioxide + gamma-Aminobutyric acid | cytosol | 4.1.1.15 | GAD1 or GAD2 or GAD1 | -
Glutamine Synthetase | Ammonia + Adenosine triphosphate + L-Glutamic acid → Hydrogen Ion + ADP + Phosphate + L-Glutamine | cytosol | 6.3.1.2 | SLC1A5 | -
"Glutaminase, Mitochondrial" | Water + L-Glutamine → L-Glutamic acid + Ammonia | mitochondrion | 1.4.1.13, 1.4.7.1, 3.5.1.2, 3.5.1.38, 4.3.3.6, 6.3.4.2, 6.3.5.2, 6.3.5.4, 6.3.5.5 | GLS or GLS2 or GLS2 | -
"Glutamate Dehydrogenase (NAD), Mitochondrial" | Water + NAD + L-Glutamic acid ⇌ Hydrogen Ion + Oxoglutaric acid + NADH + Ammonia | mitochondrion | 1.4.1.3 | GLUD2 or GLUD1 | -
"4-Aminobutyrate Transaminase, Reversible, Mitochondrial" | Oxoglutaric acid + gamma-Aminobutyric acid ⇌ L-Glutamic acid + Succinic acid semialdehyde | mitochondrion | 2.6.1.19 | ABAT or ABAT | -
Succinate-Semialdehyde:NAD+ Oxidoreductase | Water + NAD + Succinic acid semialdehyde ⇌ 2 Hydrogen Ion + NADH + Succinic acid | mitochondrion | 1.2.1.24 | ALDH5A1 | -
Glutathione Oxidoreductase | Hydrogen Ion + NADPH + Oxidized glutathione → NADP + 2 Glutathione | mitochondrion | 1.8.1.7 | GSR | -
L-Alanine Transaminase | Oxoglutaric acid + L-Alanine ⇌ Pyruvic acid + L-Glutamic acid | cytosol | 2.6.1.2 | GPT or GPT2 | -
Glutamine Synthetase | Ammonia + Adenosine triphosphate + L-Glutamic acid → Hydrogen Ion + ADP + Phosphate + L-Glutamine | cytosol | 6.3.1.2 | SLC1A5 | -
"Glutaminase, Mitochondrial" | Water + L-Glutamine → L-Glutamic acid + Ammonia | mitochondrion | 1.4.1.13, 1.4.7.1, 3.5.1.2, 3.5.1.38, 4.3.3.6, 6.3.4.2, 6.3.5.2, 6.3.5.4, 6.3.5.5 | GLS or GLS2 or GLS2 | -
"Glutamate Dehydrogenase (NAD), Mitochondrial" | Water + NAD + L-Glutamic acid ⇌ Hydrogen Ion + Oxoglutaric acid + NADH + Ammonia | mitochondrion | 1.4.1.3 | GLUD2 or GLUD1 | -
Succinate-Semialdehyde:NAD+ Oxidoreductase | Water + NAD + Succinic acid semialdehyde ⇌ 2 Hydrogen Ion + NADH + Succinic acid | mitochondrion | 1.2.1.24 | ALDH5A1 | -
L-Alanine Transaminase | Oxoglutaric acid + L-Alanine ⇌ Pyruvic acid + L-Glutamic acid | cytosol | 2.6.1.2 | GPT or GPT2 | -
Glutamine Synthetase | Ammonia + Adenosine triphosphate + L-Glutamic acid → Hydrogen Ion + ADP + Phosphate + L-Glutamine | cytosol | 6.3.1.2 | SLC1A5 | -
Glutathione Oxidoreductase | Hydrogen Ion + NADPH + Oxidized glutathione → NADP + 2 Glutathione | cytosol | 1.8.1.7 | GSR | -
"Glutaminase, Mitochondrial" | Water + L-Glutamine → L-Glutamic acid + Ammonia | mitochondrion | 1.4.1.13, 1.4.7.1, 3.5.1.2, 3.5.1.38, 4.3.3.6, 6.3.4.2, 6.3.5.2, 6.3.5.4, 6.3.5.5 | GLS or GLS2 or GLS2 | -
"4-Aminobutyrate Transaminase, Reversible, Mitochondrial" | Oxoglutaric acid + gamma-Aminobutyric acid ⇌ L-Glutamic acid + Succinic acid semialdehyde | mitochondrion | 2.6.1.19 | ABAT or ABAT | -
"Glutamate Dehydrogenase (NAD), Mitochondrial" | Water + NAD + L-Glutamic acid ⇌ Hydrogen Ion + Oxoglutaric acid + NADH + Ammonia | mitochondrion | 1.4.1.3 | GLUD2 or GLUD1 | -
Glutathione Oxidoreductase | Hydrogen Ion + NADPH + Oxidized glutathione → NADP + 2 Glutathione | mitochondrion | 1.8.1.7 | GSR | -
Succinate-Semialdehyde:NAD+ Oxidoreductase | Water + NAD + Succinic acid semialdehyde ⇌ 2 Hydrogen Ion + NADH + Succinic acid | mitochondrion | 1.2.1.24 | ALDH5A1 | -
L-Alanine Transaminase | Oxoglutaric acid + L-Alanine ⇌ Pyruvic acid + L-Glutamic acid | cytosol | 2.6.1.2 | GPT or GPT2 | -
Glutamine Synthetase | Ammonia + Adenosine triphosphate + L-Glutamic acid → Hydrogen Ion + ADP + Phosphate + L-Glutamine | cytosol | 6.3.1.2 | SLC1A5 | -
Glutathione Oxidoreductase | Hydrogen Ion + NADPH + Oxidized glutathione → NADP + 2 Glutathione | cytosol | 1.8.1.7 | GSR | -
"Glutaminase, Mitochondrial" | Water + L-Glutamine → L-Glutamic acid + Ammonia | mitochondrion | 1.4.1.13, 1.4.7.1, 3.5.1.2, 3.5.1.38, 4.3.3.6, 6.3.4.2, 6.3.5.2, 6.3.5.4, 6.3.5.5 | GLS or GLS2 or GLS2 | -
"Glutamate Dehydrogenase (NADP), Mitochondrial" | Water + NADP + L-Glutamic acid ⇌ Hydrogen Ion + NADPH + Oxoglutaric acid + Ammonia | mitochondrion | 1.4.1.13, 1.4.1.3, 1.4.1.4 | GLUD2 or GLUD1 | -
"Glutamate Dehydrogenase (NAD), Mitochondrial" | Water + NAD + L-Glutamic acid ⇌ Hydrogen Ion + Oxoglutaric acid + NADH + Ammonia | mitochondrion | 1.4.1.3 | GLUD2 or GLUD1 | -
Glutathione Oxidoreductase | Hydrogen Ion + NADPH + Oxidized glutathione → NADP + 2 Glutathione | mitochondrion | 1.8.1.7 | GSR | -
L-Alanine Transaminase | Oxoglutaric acid + L-Alanine ⇌ Pyruvic acid + L-Glutamic acid | cytosol | 2.6.1.2 | GPT or GPT2 | -
Glutamine Synthetase | Ammonia + Adenosine triphosphate + L-Glutamic acid → Hydrogen Ion + ADP + Phosphate + L-Glutamine | cytosol | 6.3.1.2 | SLC1A5 | -
Glutathione Oxidoreductase | Hydrogen Ion + NADPH + Oxidized glutathione → NADP + 2 Glutathione | cytosol | 1.8.1.7 | GSR | -
"Glutaminase, Mitochondrial" | Water + L-Glutamine → L-Glutamic acid + Ammonia | mitochondrion | 1.4.1.13, 1.4.7.1, 3.5.1.2, 3.5.1.38, 4.3.3.6, 6.3.4.2, 6.3.5.2, 6.3.5.4, 6.3.5.5 | GLS or GLS2 or GLS2 | -
"Glutamate Dehydrogenase (NAD), Mitochondrial" | Water + NAD + L-Glutamic acid ⇌ Hydrogen Ion + Oxoglutaric acid + NADH + Ammonia | mitochondrion | 1.4.1.3 | GLUD2 or GLUD1 | -
Glutathione Oxidoreductase | Hydrogen Ion + NADPH + Oxidized glutathione → NADP + 2 Glutathione | mitochondrion | 1.8.1.7 | GSR | -
"1-Pyrroline-5-Carboxylate Dehydrogenase, Mitochondrial" | 2 Water + NAD + 1-Pyrroline-5-Carboxylate → Hydrogen Ion + NADH + L-Glutamic acid | mitochondrion | 1.2.1.88, 1.5.1.12 | ALDH4A1 or ALDH4A1 | -
"4-Aminobutyrate Transaminase, Reversible, Mitochondrial" | Oxoglutaric acid + gamma-Aminobutyric acid ⇌ L-Glutamic acid + Succinic acid semialdehyde | mitochondrion | 2.6.1.19 | ABAT or ABAT | -
"Glutamate Dehydrogenase (NADP), Mitochondrial" | Water + NADP + L-Glutamic acid ⇌ Hydrogen Ion + NADPH + Oxoglutaric acid + Ammonia | mitochondrion | 1.4.1.13, 1.4.1.3, 1.4.1.4 | GLUD2 or GLUD1 | -
Glutathione Oxidoreductase | Hydrogen Ion + NADPH + Oxidized glutathione → NADP + 2 Glutathione | mitochondrion | 1.8.1.7 | GSR | -
Succinate-Semialdehyde:NAD+ Oxidoreductase | Water + NAD + Succinic acid semialdehyde ⇌ 2 Hydrogen Ion + NADH + Succinic acid | mitochondrion | 1.2.1.24 | ALDH5A1 | -
L-Alanine Transaminase | Oxoglutaric acid + L-Alanine ⇌ Pyruvic acid + L-Glutamic acid | cytosol | 2.6.1.2 | GPT or GPT2 | -
Glutamine Synthetase | Ammonia + Adenosine triphosphate + L-Glutamic acid → Hydrogen Ion + ADP + Phosphate + L-Glutamine | cytosol | 6.3.1.2 | SLC1A5 | -
Glutathione Oxidoreductase | Hydrogen Ion + NADPH + Oxidized glutathione → NADP + 2 Glutathione | cytosol | 1.8.1.7 | GSR | -
"Glutaminase, Mitochondrial" | Water + L-Glutamine → L-Glutamic acid + Ammonia | mitochondrion | 1.4.1.13, 1.4.7.1, 3.5.1.2, 3.5.1.38, 4.3.3.6, 6.3.4.2, 6.3.5.2, 6.3.5.4, 6.3.5.5 | GLS or GLS2 or GLS2 | -
"4-Aminobutyrate Transaminase, Reversible, Mitochondrial" | Oxoglutaric acid + gamma-Aminobutyric acid ⇌ L-Glutamic acid + Succinic acid semialdehyde | mitochondrion | 2.6.1.19 | ABAT or ABAT | -
"Glutamate Dehydrogenase (NAD), Mitochondrial" | Water + NAD + L-Glutamic acid ⇌ Hydrogen Ion + Oxoglutaric acid + NADH + Ammonia | mitochondrion | 1.4.1.3 | GLUD2 or GLUD1 | -
"Glutamate Dehydrogenase (NADP), Mitochondrial" | Water + NADP + L-Glutamic acid ⇌ Hydrogen Ion + NADPH + Oxoglutaric acid + Ammonia | mitochondrion | 1.4.1.13, 1.4.1.3, 1.4.1.4 | GLUD2 or GLUD1 | -
Glutathione Oxidoreductase | Hydrogen Ion + NADPH + Oxidized glutathione → NADP + 2 Glutathione | mitochondrion | 1.8.1.7 | GSR | -
Succinate-Semialdehyde:NAD+ Oxidoreductase | Water + NAD + Succinic acid semialdehyde ⇌ 2 Hydrogen Ion + NADH + Succinic acid | mitochondrion | 1.2.1.24 | ALDH5A1 | -
Glutathione Oxidoreductase | Hydrogen Ion + NADPH + Oxidized glutathione → NADP + 2 Glutathione | cytosol | 1.8.1.7 | GSR | -
"1-Pyrroline-5-Carboxylate Dehydrogenase, Mitochondrial" | 2 Water + NAD + 1-Pyrroline-5-Carboxylate → Hydrogen Ion + NADH + L-Glutamic acid | mitochondrion | 1.2.1.88, 1.5.1.12 | ALDH4A1 or ALDH4A1 | -
"Glutamate Dehydrogenase (NADP), Mitochondrial" | Water + NADP + L-Glutamic acid ⇌ Hydrogen Ion + NADPH + Oxoglutaric acid + Ammonia | mitochondrion | 1.4.1.13, 1.4.1.3, 1.4.1.4 | GLUD2 or GLUD1 | -
"Glutamate Dehydrogenase (NAD), Mitochondrial" | Water + NAD + L-Glutamic acid ⇌ Hydrogen Ion + Oxoglutaric acid + NADH + Ammonia | mitochondrion | 1.4.1.3 | GLUD2 or GLUD1 | -
Glutathione Oxidoreductase | Hydrogen Ion + NADPH + Oxidized glutathione → NADP + 2 Glutathione | mitochondrion | 1.8.1.7 | GSR | -
L-Alanine Transaminase | Oxoglutaric acid + L-Alanine ⇌ Pyruvic acid + L-Glutamic acid | cytosol | 2.6.1.2 | GPT or GPT2 | -
Glutamine Synthetase | Ammonia + Adenosine triphosphate + L-Glutamic acid → Hydrogen Ion + ADP + Phosphate + L-Glutamine | cytosol | 6.3.1.2 | SLC1A5 | -
Glutathione Oxidoreductase | Hydrogen Ion + NADPH + Oxidized glutathione → NADP + 2 Glutathione | cytosol | 1.8.1.7 | GSR | -
"Glutaminase, Mitochondrial" | Water + L-Glutamine → L-Glutamic acid + Ammonia | mitochondrion | 1.4.1.13, 1.4.7.1, 3.5.1.2, 3.5.1.38, 4.3.3.6, 6.3.4.2, 6.3.5.2, 6.3.5.4, 6.3.5.5 | GLS or GLS2 or GLS2 | -
"4-Aminobutyrate Transaminase, Reversible, Mitochondrial" | Oxoglutaric acid + gamma-Aminobutyric acid ⇌ L-Glutamic acid + Succinic acid semialdehyde | mitochondrion | 2.6.1.19 | ABAT or ABAT | -
"Glutamate Dehydrogenase (NADP), Mitochondrial" | Water + NADP + L-Glutamic acid ⇌ Hydrogen Ion + NADPH + Oxoglutaric acid + Ammonia | mitochondrion | 1.4.1.13, 1.4.1.3, 1.4.1.4 | GLUD2 or GLUD1 | -
Glutathione Oxidoreductase | Hydrogen Ion + NADPH + Oxidized glutathione → NADP + 2 Glutathione | mitochondrion | 1.8.1.7 | GSR | -
Succinate-Semialdehyde:NAD+ Oxidoreductase | Water + NAD + Succinic acid semialdehyde ⇌ 2 Hydrogen Ion + NADH + Succinic acid | mitochondrion | 1.2.1.24 | ALDH5A1 | -
Succinate-Semialdehyde:NADP+ Oxidoreductase | Water + NADP + Succinic acid semialdehyde → 2 Hydrogen Ion + NADPH + Succinic acid | mitochondrion | 1.2.1.16, 1.2.1.79 | - | -
"1-Pyrroline-5-Carboxylate Dehydrogenase, Mitochondrial" | 2 Water + NAD + 1-Pyrroline-5-Carboxylate → Hydrogen Ion + NADH + L-Glutamic acid | mitochondrion | 1.2.1.88, 1.5.1.12 | ALDH4A1 or ALDH4A1 | -
"Glutamate Dehydrogenase (NADP), Mitochondrial" | Water + NADP + L-Glutamic acid ⇌ Hydrogen Ion + NADPH + Oxoglutaric acid + Ammonia | mitochondrion | 1.4.1.13, 1.4.1.3, 1.4.1.4 | GLUD2 or GLUD1 | -
"Glutamate Dehydrogenase (NAD), Mitochondrial" | Water + NAD + L-Glutamic acid ⇌ Hydrogen Ion + Oxoglutaric acid + NADH + Ammonia | mitochondrion | 1.4.1.3 | GLUD2 or GLUD1 | -
Glutathione Oxidoreductase | Hydrogen Ion + NADPH + Oxidized glutathione → NADP + 2 Glutathione | mitochondrion | 1.8.1.7 | GSR | -
L-Alanine Transaminase | Oxoglutaric acid + L-Alanine ⇌ Pyruvic acid + L-Glutamic acid | cytosol | 2.6.1.2 | GPT or GPT2 | -
Glutamine Synthetase | Ammonia + Adenosine triphosphate + L-Glutamic acid → Hydrogen Ion + ADP + Phosphate + L-Glutamine | cytosol | 6.3.1.2 | SLC1A5 | -
Glutaminase | Water + L-Glutamine → Ammonia + L-Glutamic acid | cytosol | 3.5.1.2, 3.5.1.38 | GLS2 | -
"1-Pyrroline-5-Carboxylate Dehydrogenase, Mitochondrial" | 2 Water + NAD + 1-Pyrroline-5-Carboxylate → Hydrogen Ion + NADH + L-Glutamic acid | mitochondrion | 1.2.1.88, 1.5.1.12 | ALDH4A1 or ALDH4A1 | -
"Glutamate Dehydrogenase (NAD), Mitochondrial" | Water + NAD + L-Glutamic acid ⇌ Hydrogen Ion + Oxoglutaric acid + NADH + Ammonia | mitochondrion | 1.4.1.3 | GLUD2 or GLUD1 | -
Glutathione Oxidoreductase | Hydrogen Ion + NADPH + Oxidized glutathione → NADP + 2 Glutathione | mitochondrion | 1.8.1.7 | GSR | -
"Glutaminase, Mitochondrial" | Water + L-Glutamine → L-Glutamic acid + Ammonia | mitochondrion | 1.4.1.13, 1.4.7.1, 3.5.1.2, 3.5.1.38, 4.3.3.6, 6.3.4.2, 6.3.5.2, 6.3.5.4, 6.3.5.5 | GLS or GLS2 or GLS2 | -
"Glutamate Dehydrogenase (NAD), Mitochondrial" | Water + NAD + L-Glutamic acid ⇌ Hydrogen Ion + Oxoglutaric acid + NADH + Ammonia | mitochondrion | 1.4.1.3 | GLUD2 or GLUD1 | -
Succinate-Semialdehyde:NAD+ Oxidoreductase | Water + NAD + Succinic acid semialdehyde ⇌ 2 Hydrogen Ion + NADH + Succinic acid | mitochondrion | 1.2.1.24 | ALDH5A1 | -
L-Alanine Transaminase | Oxoglutaric acid + L-Alanine ⇌ Pyruvic acid + L-Glutamic acid | cytosol | 2.6.1.2 | GPT or GPT2 | -
"Glutaminase, Mitochondrial" | Water + L-Glutamine → L-Glutamic acid + Ammonia | mitochondrion | 1.4.1.13, 1.4.7.1, 3.5.1.2, 3.5.1.38, 4.3.3.6, 6.3.4.2, 6.3.5.2, 6.3.5.4, 6.3.5.5 | GLS or GLS2 or GLS2 | -
"Glutamate Dehydrogenase (NAD), Mitochondrial" | Water + NAD + L-Glutamic acid ⇌ Hydrogen Ion + Oxoglutaric acid + NADH + Ammonia | mitochondrion | 1.4.1.3 | GLUD2 or GLUD1 | -
L-Alanine Transaminase | Oxoglutaric acid + L-Alanine ⇌ Pyruvic acid + L-Glutamic acid | cytosol | 2.6.1.2 | GPT or GPT2 | -
Glutamine Synthetase | Ammonia + Adenosine triphosphate + L-Glutamic acid → Hydrogen Ion + ADP + Phosphate + L-Glutamine | cytosol | 6.3.1.2 | SLC1A5 | -
"Glutaminase, Mitochondrial" | Water + L-Glutamine → L-Glutamic acid + Ammonia | mitochondrion | 1.4.1.13, 1.4.7.1, 3.5.1.2, 3.5.1.38, 4.3.3.6, 6.3.4.2, 6.3.5.2, 6.3.5.4, 6.3.5.5 | GLS or GLS2 or GLS2 | -
"Glutamate Dehydrogenase (NAD), Mitochondrial" | Water + NAD + L-Glutamic acid ⇌ Hydrogen Ion + Oxoglutaric acid + NADH + Ammonia | mitochondrion | 1.4.1.3 | GLUD2 or GLUD1 | -
Glutathione Oxidoreductase | Hydrogen Ion + NADPH + Oxidized glutathione → NADP + 2 Glutathione | mitochondrion | 1.8.1.7 | GSR | -
L-Alanine Transaminase | Oxoglutaric acid + L-Alanine ⇌ Pyruvic acid + L-Glutamic acid | cytosol | 2.6.1.2 | GPT or GPT2 | -
Glutamine Synthetase | Ammonia + Adenosine triphosphate + L-Glutamic acid → Hydrogen Ion + ADP + Phosphate + L-Glutamine | cytosol | 6.3.1.2 | SLC1A5 | -
Glutathione Oxidoreductase | Hydrogen Ion + NADPH + Oxidized glutathione → NADP + 2 Glutathione | cytosol | 1.8.1.7 | GSR | -
Glutathione Oxidoreductase | Hydrogen Ion + NADPH + Oxidized glutathione → NADP + 2 Glutathione | mitochondrion | 1.8.1.7 | GSR | -
"Glutaminase, Mitochondrial" | Water + L-Glutamine → L-Glutamic acid + Ammonia | mitochondrion | 1.4.1.13, 1.4.7.1, 3.5.1.2, 3.5.1.38, 4.3.3.6, 6.3.4.2, 6.3.5.2, 6.3.5.4, 6.3.5.5 | GLS or GLS2 or GLS2 | -
Glutamine Synthetase | Ammonia + Adenosine triphosphate + L-Glutamic acid → Hydrogen Ion + ADP + Phosphate + L-Glutamine | cytosol | 6.3.1.2 | SLC1A5 | -
Glutamine Synthetase | Ammonia + Adenosine triphosphate + L-Glutamic acid → Hydrogen Ion + ADP + Phosphate + L-Glutamine | cytosol | 6.3.1.2 | SLC1A5 | -
Glutathione Oxidoreductase | Hydrogen Ion + NADPH + Oxidized glutathione → NADP + 2 Glutathione | cytosol | 1.8.1.7 | GSR | -
L-Serine/L-Glutamine Na-Dependent Exchange (Gln-L In) (Gall) | L-Serine [cytosol] + Sodium [bpG] + L-Glutamine [bpG] → Sodium [cytosol] + L-Glutamine [cytosol] + L-Serine [bpG] | several | - | SLC1A5 | -
"Carbamoyl-Phosphate Synthase (Ammonia), Mitochondrial" | 2 Adenosine triphosphate + Hydrogen carbonate + Ammonia → 2 Hydrogen Ion + 2 ADP + Phosphate + Carbamoyl phosphate | mitochondrion | 6.3.4.16, 6.3.5.5 | CPS1 or CPS1 | -
Aspartate Ammonia-Lyase | L-Aspartic acid → Ammonia + Fumaric acid | cytosol | 4.3.1.1 | FH | -
"1-Pyrroline-5-Carboxylate Dehydrogenase, Mitochondrial" | 2 Water + NAD + 1-Pyrroline-5-Carboxylate → Hydrogen Ion + NADH + L-Glutamic acid | mitochondrion | 1.2.1.88, 1.5.1.12 | ALDH4A1 or ALDH4A1 | -
L-Alanine Transaminase | Oxoglutaric acid + L-Alanine ⇌ Pyruvic acid + L-Glutamic acid | cytosol | 2.6.1.2 | GPT or GPT2 | -
Glutamine Synthetase | Ammonia + Adenosine triphosphate + L-Glutamic acid → Hydrogen Ion + ADP + Phosphate + L-Glutamine | cytosol | 6.3.1.2 | SLC1A5 | -
Glutaminase | Water + L-Glutamine → Ammonia + L-Glutamic acid | cytosol | 3.5.1.2, 3.5.1.38 | GLS2 | -
Glutathione Oxidoreductase | Hydrogen Ion + NADPH + Oxidized glutathione → NADP + 2 Glutathione | cytosol | 1.8.1.7 | GSR | -
L-Alanine Transaminase | Oxoglutaric acid + L-Alanine ⇌ Pyruvic acid + L-Glutamic acid | cytosol | 2.6.1.2 | GPT or GPT2 | -
L-Serine/L-Glutamine Na-Dependent Exchange (Gln-L In) (Kidney) | L-Serine [cytosol] + Sodium [bcK] + L-Glutamine [bcK] → Sodium [cytosol] + L-Glutamine [cytosol] + L-Serine [bcK] | several | - | SLC1A5 | -
L-Serine/L-Glutamine Na-Dependent Exchange (Gln-L In) (Colon) | L-Serine [cytosol] + Sodium [bpC] + L-Glutamine [bpC] → Sodium [cytosol] + L-Glutamine [cytosol] + L-Serine [bpC] | several | - | SLC1A5 | -
"4-Aminobutyrate Transaminase, Reversible, Mitochondrial" | Oxoglutaric acid + gamma-Aminobutyric acid ⇌ L-Glutamic acid + Succinic acid semialdehyde | mitochondrion | 2.6.1.19 | ABAT or ABAT | -
"Glutamate Dehydrogenase (NAD), Mitochondrial" | Water + NAD + L-Glutamic acid ⇌ Hydrogen Ion + Oxoglutaric acid + NADH + Ammonia | mitochondrion | 1.4.1.3 | GLUD2 or GLUD1 | -
"Glutamate Dehydrogenase (NADP), Mitochondrial" | Water + NADP + L-Glutamic acid ⇌ Hydrogen Ion + NADPH + Oxoglutaric acid + Ammonia | mitochondrion | 1.4.1.13, 1.4.1.3, 1.4.1.4 | GLUD2 or GLUD1 | -
Succinate-Semialdehyde:NAD+ Oxidoreductase | Water + NAD + Succinic acid semialdehyde ⇌ 2 Hydrogen Ion + NADH + Succinic acid | mitochondrion | 1.2.1.24 | ALDH5A1 | -
Glutamine Synthetase | Ammonia + Adenosine triphosphate + L-Glutamic acid → Hydrogen Ion + ADP + Phosphate + L-Glutamine | cytosol | 6.3.1.2 | SLC1A5 | -
Glutaminase | Water + L-Glutamine → Ammonia + L-Glutamic acid | cytosol | 3.5.1.2, 3.5.1.38 | GLS2 | -
Glutathione Oxidoreductase | Hydrogen Ion + NADPH + Oxidized glutathione → NADP + 2 Glutathione | cytosol | 1.8.1.7 | GSR | -
"4-Aminobutyrate Transaminase, Reversible, Mitochondrial" | Oxoglutaric acid + gamma-Aminobutyric acid ⇌ L-Glutamic acid + Succinic acid semialdehyde | mitochondrion | 2.6.1.19 | ABAT or ABAT | -
"Glutamate Dehydrogenase (NAD), Mitochondrial" | Water + NAD + L-Glutamic acid ⇌ Hydrogen Ion + Oxoglutaric acid + NADH + Ammonia | mitochondrion | 1.4.1.3 | GLUD2 or GLUD1 | -
"Glutamate Dehydrogenase (NADP), Mitochondrial" | Water + NADP + L-Glutamic acid ⇌ Hydrogen Ion + NADPH + Oxoglutaric acid + Ammonia | mitochondrion | 1.4.1.13, 1.4.1.3, 1.4.1.4 | GLUD2 or GLUD1 | -
Succinate-Semialdehyde:NAD+ Oxidoreductase | Water + NAD + Succinic acid semialdehyde ⇌ 2 Hydrogen Ion + NADH + Succinic acid | mitochondrion | 1.2.1.24 | ALDH5A1 | -
"4-Aminobutyrate Transaminase, Reversible, Mitochondrial" | Oxoglutaric acid + gamma-Aminobutyric acid ⇌ L-Glutamic acid + Succinic acid semialdehyde | mitochondrion | 2.6.1.19 | ABAT or ABAT | -
"Glutamate Dehydrogenase (NAD), Mitochondrial" | Water + NAD + L-Glutamic acid ⇌ Hydrogen Ion + Oxoglutaric acid + NADH + Ammonia | mitochondrion | 1.4.1.3 | GLUD2 or GLUD1 | -
"Glutamate Dehydrogenase (NADP), Mitochondrial" | Water + NADP + L-Glutamic acid ⇌ Hydrogen Ion + NADPH + Oxoglutaric acid + Ammonia | mitochondrion | 1.4.1.13, 1.4.1.3, 1.4.1.4 | GLUD2 or GLUD1 | -
Glutathione Oxidoreductase | Hydrogen Ion + NADPH + Oxidized glutathione → NADP + 2 Glutathione | mitochondrion | 1.8.1.7 | GSR | -
Succinate-Semialdehyde:NAD+ Oxidoreductase | Water + NAD + Succinic acid semialdehyde ⇌ 2 Hydrogen Ion + NADH + Succinic acid | mitochondrion | 1.2.1.24 | ALDH5A1 | -
"4-Aminobutyrate Transaminase, Reversible, Mitochondrial" | Oxoglutaric acid + gamma-Aminobutyric acid ⇌ L-Glutamic acid + Succinic acid semialdehyde | mitochondrion | 2.6.1.19 | ABAT or ABAT | -
"Glutamate Dehydrogenase (NAD), Mitochondrial" | Water + NAD + L-Glutamic acid ⇌ Hydrogen Ion + Oxoglutaric acid + NADH + Ammonia | mitochondrion | 1.4.1.3 | GLUD2 or GLUD1 | -
Glutathione Oxidoreductase | Hydrogen Ion + NADPH + Oxidized glutathione → NADP + 2 Glutathione | mitochondrion | 1.8.1.7 | GSR | -
Succinate-Semialdehyde:NAD+ Oxidoreductase | Water + NAD + Succinic acid semialdehyde ⇌ 2 Hydrogen Ion + NADH + Succinic acid | mitochondrion | 1.2.1.24 | ALDH5A1 | -
Glutathione Oxidoreductase | Hydrogen Ion + NADPH + Oxidized glutathione → NADP + 2 Glutathione | cytosol | 1.8.1.7 | GSR | -
Glutamine Synthetase | Ammonia + Adenosine triphosphate + L-Glutamic acid → Hydrogen Ion + ADP + Phosphate + L-Glutamine | cytosol | 6.3.1.2 | SLC1A5 | -
Glutaminase | Water + L-Glutamine → Ammonia + L-Glutamic acid | cytosol | 3.5.1.2, 3.5.1.38 | GLS2 | -
Glutathione Oxidoreductase | Hydrogen Ion + NADPH + Oxidized glutathione → NADP + 2 Glutathione | cytosol | 1.8.1.7 | GSR | -
Glutamine Synthetase | Ammonia + Adenosine triphosphate + L-Glutamic acid → Hydrogen Ion + ADP + Phosphate + L-Glutamine | cytosol | 6.3.1.2 | SLC1A5 | -
Glutaminase | Water + L-Glutamine → Ammonia + L-Glutamic acid | cytosol | 3.5.1.2, 3.5.1.38 | GLS2 | -